Geraniol degradation in Lactobacillus crispatus
Subsystem of Lactobacillus crispatus SJ-3C-US (Tjmoutinho/Lactobacillus), a genome-scale metabolic model of Lactobacillus crispatus. It holds 4 reactions and 2 genes.
The model file names no subsystems; reactions are grouped by the subsystem or pathway that their identifiers have in BiGG, VMH, KEGG or MetaCyc, so a group may be only a fragment of its pathway.

1. rxn07875 (rxn07875_c), EC 1.2.1.-, 1.2.1.86
   H2O + NAD + Geranial ⇌ NADH + 2 H+ + Geranic acid  (cytosol)
   Genes: 575598_._3_._peg_._691

2. 3-hydroxy-3-(4-methylpent-3-en-1-yl)glutaryl-CoA acetate-lyase (7-methyl-3-oxooct-6-enoyl-CoA-forming) (rxn07879_c), EC 4.1.3.26, 4.1.3.4
   3-Hydroxy-3-(4-methylpent-3-en-1-yl)glutaryl-CoA ⇌ Acetate + 7-Methyl-3-oxo-6-octenoyl-CoA  (cytosol)
   Genes: 575598_._3_._peg_._247

3. rxn07876 (rxn07876_c), EC 1.2.1.-
   H2O + NAD + (R)-(+)-Citronellal ⇌ NADH + 2 H+ + Citronellate  (cytosol)
   Genes: 575598_._3_._peg_._691

4. rxn07885 (rxn07885_c), EC 1.2.1.-
   H2O + NAD + (S)-(-)-Citronellal ⇌ NADH + 2 H+ + Citronellate  (cytosol)
   Genes: 575598_._3_._peg_._691